Pathway: Cationic antimicrobial peptide (CAMP) resistance - Burkholderia mallei 23344
KEGG pathway bmal01503
Organism: Burkholderia mallei 23344 (Prokaryotes > Bacteria > Betaproteobacteria > Burkholderia)
Derived from the reference map by orthology, which does not show that the pathway is active here.
Class: Human Diseases > Drug resistance: antimicrobial

Cationic antimicrobial peptides (CAMPs) play an important role in host defense against microbial infection and are key components of the innate immune response. These are found among all classes of life ranging from prokaryotes to humans. In addition to the natural peptides, thousands of synthetic variants have been produced. CAMPs weaken the integrity of the bacterial inner and outer membranes and subsequently kill bacterial cells. On the other hand, bacteria have developed a number of mechanisms against CAMPs. These resistance mechanisms include decreased affinity to CAMPs by substitution of anionic cell surface constituents with cationic molecules; biosynthesis and crosslinking of cell envelope components; external trapping mechanisms that bind or neutralize the CAMPs by direct secretion of proteins, or the release of CAMPs binding molecules from the host cell surface; membrane efflux pumps; and production of peptidases.

## Interactions and regulation (reference wiring, genes placed by orthology)
* DM55_1708 [acrA] binds DM55_1709 [acrB].
* The complex of DM55_1708 [acrA] + DM55_1709 [acrB] binds DM55_862 [tolC].
* lpxA activates KDO2-lipid A.

## Genes
* arnC (DM55_29): undecaprenyl-phosphate 4-deoxy-4-formamido-L-arabinose transferase [K10012; EC 2.4.2.53]
* DM55_32: polysaccharide deacetylase family protein [K13014; EC 3.5.1.-]
* DM55_1759: N-acetylmuramoyl-L-alanine amidase family protein [K01448; EC 3.5.1.28]
* DM55_1703: peptidase Do family protein [K04771; EC 3.4.21.107]
* DM55_1927: peptidase Do family protein [K04771; EC 3.4.21.107]
* dsbA (DM55_615): disulfide interchange protein DsbA [K03673; EC 1.8.4.15]
* DM55_301: cyclophilin type peptidyl-prolyl cis-trans isomerase/CLD family protein [K03767; EC 5.2.1.8]
* DM55_1708: efflux transporter, RND family, MFP subunit [K03585]
* DM55_1709: RND transporter, hydrophobe/amphiphile efflux-1 family protein [K18138]
* DM55_862: outer membrane efflux family protein [K12340]
* lpxA (DM55_193): acyl-[acyl-carrier-protein]-UDP-N-acetylglucosamine O-acyltransferase [K00677; EC 2.3.1.129]
